AGORA2 Enterococcus faecalis B4018: Aminosugar metabolism
Organism: Enterococcus faecalis B4018
12 reactions and 16 genes.

reaction | equation | compartment | EC | gene rule | PMID
ACGAMK: N-Acetylglucosamine Kinase | N-acetyl-D-glucosamine + ATP => N-acetyl-D-glucosamine 6-phosphate(2-) + ADP + proton | cytosol | 2.7.1.59 | - | -
AGDC: N-Acetylglucosamine-6-Phosphate Deacetylase | N-acetyl-D-glucosamine 6-phosphate(2-) + Water => Acetate + D-Glucosamine 6-phosphate | cytosol | 3.5.1.25 | SQ7_RS09460 or SQ7_RS17695 | -
G6PDA: Glucosamine-6-Phosphate Deaminase | D-Glucosamine 6-phosphate + Water => D-Fructose 6-phosphate + Ammonium | cytosol | 3.5.99.6 | SQ7_RS20030 or SQ7_RS19955 | -
GF6PTA: Glutamine-Fructose-6-Phosphate Transaminase | D-Fructose 6-phosphate + L-glutamine => D-Glucosamine 6-phosphate + L-glutamate | cytosol | 2.6.1.16 | 1157400.3.2110.peg | -
AMANAPEr: N-acetylmannosamine 6-phosphate epimerase | N-acetyl-D-mannosamine 6-phosphate(2-) <=> N-acetyl-D-glucosamine 6-phosphate(2-) | cytosol | 5.1.3.9 | SQ7_RS05635 | -
UAGDP: UDP-N-Acetylglucosamine Diphosphorylase | N-Acetyl-D-glucosamine 1-phosphate + proton + UTP => Diphosphate + UDP-N-acetyl-alpha-D-glucosamine(2-) | cytosol | 2.7.7.23 | 1157400.3.101_5_4.peg | -
UAG2E: UDP-N-acetylglucosamine 2-epimerase | UDP-N-acetyl-alpha-D-glucosamine(2-) <=> UDP-N-acetyl-D-mannosamine | cytosol | 5.1.3.14 | SQ7_RS16670 | -
UACMAMAT: beta-1,4-N-acetylmannosaminyltransferase | UDP-N-acetyl-D-mannosamine + Undecaprenyl diphospho N-acetyl-glucosamine <=> N-Acetyl-beta-D-mannosaminyl-1,4-N-acetyl-D- glucosaminyldiphosphoundecaprenol + proton + UDP | cytosol | 2.4.1.187 | SQ7_RS08770 | -
UAG2EMA: UDP-N-acetyl-D-glucosamine 2-epimerase (Hydrolysis) | Water + UDP-N-acetyl-alpha-D-glucosamine(2-) <=> N-acetyl-D-mannosamine + proton + UDP | cytosol | 3.2.1.183, 5.1.3.14, 5.1.3.7 | SQ7_RS16670 | -
UAG4E: UDP-N-Acetylglucosamine 4-Epimerase | UDP-N-acetyl-alpha-D-glucosamine(2-) <=> UDP-N-acetyl-D-galactosamine(2-) | cytosol | 5.1.3.7 | SQ7_RS16010 or SQ7_RS13535 or SQ7_RS08265 or SQ7_RS06165 | -
UAGCVT_r: UDP-N-acetylglucosamine 1-carboxyvinyltransferase (EC 2.5.1.7) | Phosphoenolpyruvate + UDP-N-acetyl-alpha-D-glucosamine(2-) <=> hydrogenphosphate + UDP-N-acetyl-3-O-(1-carboxyvinyl)-D-glucosamine | cytosol | 2.5.1.7 | SQ7_RS08750 or SQ7_RS15195 | -
UDPGALM: UDPgalactopyranose mutase | UDP-D-galactose(2-) => UDP-D-galacto-1,4-furanose | cytosol | 5.4.99.9 | SQ7_RS14810 | -

Genes: SQ7_RS09460, SQ7_RS17695, SQ7_RS05635, SQ7_RS20030, SQ7_RS19955, 1157400.3.2110.peg, SQ7_RS08770, SQ7_RS16670, SQ7_RS16010, SQ7_RS13535, SQ7_RS08265, SQ7_RS06165, SQ7_RS08750, SQ7_RS15195, 1157400.3.101_5_4.peg, SQ7_RS14810